One subsystem of Model Exported from COBRA Toolbox (emilpaulitz/PCM), a genome-scale metabolic model of an organism or community that the file does not name: 6 reactions and 1 gene.

1. L-arginine amidinohydrolase, EC 3.5.3.1
   H2O, water + L-Arginine + 0.00931979 prot_Q9ZPF5 → L-Ornithine + Urea  (chloroplast)
   Genes: At4g08870
   Rhea 20569, 20570; KEGG R00551; MetaNetX MNXR95945
   Note: Imported from aragem model, gpr from Uniprot

2. L-arginine amidinohydrolase (reversible), EC 3.5.3.1
   L-Ornithine + Urea + 0.00931979 prot_Q9ZPF5 → H2O, water + L-Arginine  (chloroplast)
   Genes: At4g08870
   Rhea 20569, 20570; KEGG R00551; MetaNetX MNXR95945
   Note: Imported from aragem model, gpr from Uniprot

3. (spontaneous) (reversible)
   H2O, water + H+, proton + (S)-1-pyrroline-5-carboxylate → L-glutamic  (chloroplast)
   Rhea 28234, 28235; KEGG R03314; MetaNetX MNXR153703

4. L-ornithine:2-oxo-acid aminotransferase (reversible), EC 2.6.1.13
   Glutamate + L-glutamic + 0.447002 prot_standard → alpha-Ketoglutarate, 2-Oxoglutarate + L-Ornithine + H+, proton  (chloroplast)
   Rhea 25160, 25161; KEGG R00667; MetaNetX MNXR102220
   Note: Evidence and GPR from Uniprot or BRENDA

5. L-ornithine:2-oxo-acid aminotransferase, EC 2.6.1.13
   alpha-Ketoglutarate, 2-Oxoglutarate + L-Ornithine + H+, proton + 0.447002 prot_standard → Glutamate + L-glutamic  (chloroplast)
   Rhea 25160, 25161; KEGG R00667; MetaNetX MNXR102220
   Note: Evidence and GPR from Uniprot or BRENDA

6. (spontaneous)
   L-glutamic → H2O, water + H+, proton + (S)-1-pyrroline-5-carboxylate  (chloroplast)
   Rhea 28234, 28235; KEGG R03314; MetaNetX MNXR153703

Subsystem: MetaCyc:L-Ndelta-acetylornithine biosynthesis